One subsystem of SRR9274601.asm1 (Gibbons-Lab/2021_microbiome_course_data), a genome-scale metabolic model of an organism or community that the file does not name: 6 reactions and 7 genes.
The model file names no subsystems; reactions are grouped by the subsystem or pathway that their identifiers have in BiGG, VMH, KEGG or MetaCyc, so a group may be only a fragment of its pathway.

- Cellobiose + H2O ⇌ 2 D-Glucose in the cytosol. Beta-glucosidase (EC 3.2.1.21, 3.2.1.74), encoded by k141_43_66 or k141_64_93.
- H2O + Maltose 6'-phosphate ⇌ D-Glucose 6-phosphate + D-Glucose in the cytosol. Maltose 6  phosphate glucosidase (EC 3.2.1.122), no gene assigned.
- H2O + Alpha,alpha'-Trehalose 6-phosphate ⇌ D-Fructose + D-Glucose 6-phosphate in the cytosol. Beta-fructofuranosidase, no gene assigned.
- ATP + Cellobiose + H2O → ADP + D-Glucose 6-phosphate + D-Glucose + H+ in the cytosol. Beta-glucoside kinase, encoded by k141_226_21.
- H2O + Maltose → 2 D-Glucose in the cytosol. Alpha glucosidase (EC 3.2.1.20), encoded by k141_122_42 or k141_7_18 or k141_7_24.
- Beta D Glucose 1 phosphate → D-Glucose 6-phosphate in the cytosol. PGMT_2, encoded by k141_173_116.

Subsystem: Starch and sucrose metabolism